A KEGG organism pathway
Organism: Saccharolobus solfataricus SULA (Prokaryotes > Archaea > Thermoproteota > Saccharolobus)
Derived from the reference map by orthology, which does not show that the pathway is active here.

Reaction sequence 1:
Step 1: GTP => (8S)-3',8-Cyclo-7,8-dihydroguanosine 5'-triphosphate. GTP + S-Adenosyl-L-methionine + Reduced acceptor <=> (8S)-3',8-Cyclo-7,8-dihydroguanosine 5'-triphosphate + 5'-Deoxyadenosine + L-Methionine + Acceptor (R09394, EC 4.1.99.22). Catalysed by GTP 3',8-cyclase: moaA (SULA_1380).
Step 2: (8S)-3',8-Cyclo-7,8-dihydroguanosine 5'-triphosphate => Precursor Z. (8S)-3',8-Cyclo-7,8-dihydroguanosine 5'-triphosphate + H2O <=> Precursor Z + Diphosphate (R11372, EC 4.6.1.17). Catalysed by cyclic pyranopterin monophosphate synthase: moaC (SULA_1859).
Step 3: Precursor Z => Molybdopterin. Precursor Z + 2 Thiocarboxy-[sulfur-carrier protein] <=> Molybdopterin + 2 Sulfur-carrier protein (R09395, EC 2.8.1.12). Catalysed by MoaE-MoaD fusion protein: SULA_0193.
Step 4: Molybdopterin => Adenylated molybdopterin. ATP + Molybdopterin <=> Diphosphate + Adenylated molybdopterin (R09726, EC 2.7.7.75). Catalysed by molybdopterin adenylyltransferase: SULA_1036.
Step 5: Adenylated molybdopterin => Molybdoenzyme molybdenum cofactor. Adenylated molybdopterin + Molybdate <=> Molybdoenzyme molybdenum cofactor + AMP + H2O (R09735, EC 2.10.1.1). Catalysed by molybdopterin molybdotransferase: SULA_1760.

Reaction sequence 2 (genes listed for only part of it):
Step 1: GTP => Formamidopyrimidine nucleoside triphosphate. GTP + H2O <=> Formamidopyrimidine nucleoside triphosphate (R00428, EC 3.5.4.16). Catalysed by GTP cyclohydrolase IA: folE (SULA_1382).
Step 2: Formamidopyrimidine nucleoside triphosphate => 2,5-Diaminopyrimidine nucleoside triphosphate. Formamidopyrimidine nucleoside triphosphate + H2O <=> 2,5-Diaminopyrimidine nucleoside triphosphate + Formate (R05046, EC 3.5.4.16). Catalysed by GTP cyclohydrolase IA: folE.
Step 3: 2,5-Diaminopyrimidine nucleoside triphosphate <=> 2,5-Diamino-6-(5'-triphosphoryl-3',4'-trihydroxy-2'-oxopentyl)-amino-4-oxopyrimidine (R05048, EC 3.5.4.16). Catalysed by GTP cyclohydrolase IA: folE.
Step 4: 2,5-Diamino-6-(5'-triphosphoryl-3',4'-trihydroxy-2'-oxopentyl)-amino-4-oxopyrimidine => 7,8-Dihydroneopterin 3'-triphosphate. 7,8-Dihydroneopterin 3'-triphosphate + H2O <=> 2,5-Diamino-6-(5'-triphosphoryl-3',4'-trihydroxy-2'-oxopentyl)-amino-4-oxopyrimidine (R04639, EC 3.5.4.16). Catalysed by GTP cyclohydrolase IA: folE.
Step 5: 7,8-Dihydroneopterin 3'-triphosphate => 6-Carboxy-5,6,7,8-tetrahydropterin. Reaction R09959. No gene is listed for this step.
Step 6: 6-Carboxy-5,6,7,8-tetrahydropterin => 7-Carboxy-7-carbaguanine. 6-Carboxy-5,6,7,8-tetrahydropterin <=> 7-Carboxy-7-carbaguanine + Ammonia (R10002, EC 4.3.99.3). Catalysed by 7-carboxy-7-deazaguanine synthase: SULA_1715.
Step 7: 7-Carboxy-7-carbaguanine => 7-Cyano-7-carbaguanine. 2 ATP + Ammonia + 7-Carboxy-7-carbaguanine <=> 2 AMP + 2 Diphosphate + 7-Cyano-7-carbaguanine (R09978, EC 6.3.4.20). Catalysed by 7-cyano-7-deazaguanine synthase: queC (SULA_1032), SULA_1623.
Step 8: 7-Cyano-7-carbaguanine => 7-Aminomethyl-7-carbaguanine. Reaction R07605. No gene is listed for this step.

Further reactions:
  6-(Hydroxymethyl)-7,8-dihydropterin => 6-Hydroxymethyl-7,8-dihydropterin diphosphate. ATP + 6-(Hydroxymethyl)-7,8-dihydropterin <=> AMP + 6-Hydroxymethyl-7,8-dihydropterin diphosphate (R03503, EC 2.7.6.3). Catalysed by 2-amino-4-hydroxy-6-hydroxymethyldihydropteridine diphosphokinase: SULA_0207.
  4a-Hydroxytetrahydrobiopterin => Dihydrobiopterin. 4a-Hydroxytetrahydrobiopterin <=> Dihydrobiopterin + H2O (R04734, EC 4.2.1.96). Catalysed by 4a-hydroxytetrahydrobiopterin dehydratase: SULA_0005.
  Molybdoenzyme molybdenum cofactor => Guanylyl molybdenum cofactor. Molybdoenzyme molybdenum cofactor + GTP <=> Guanylyl molybdenum cofactor + Diphosphate (R11581, EC 2.7.7.77). Catalysed by molybdenum cofactor guanylyltransferase: SULA_1761.
  Molybdoenzyme molybdenum cofactor => Cytidylyl molybdenum cofactor. Molybdoenzyme molybdenum cofactor + CTP <=> Cytidylyl molybdenum cofactor + Diphosphate (R11582, EC 2.7.7.76). Catalysed by molybdenum cofactor cytidylyltransferase: SULA_0228.
  5,6,7,8-Tetrahydromethanopterin => Tetrahydrosarcinapterin. ATP + 5,6,7,8-Tetrahydromethanopterin + L-Glutamate <=> ADP + Orthophosphate + Tetrahydrosarcinapterin (R09594, EC 6.3.2.33). Catalysed by tetrahydromethanopterin:alpha-L-glutamate ligase: SULA_0150.
  5-Phospho-alpha-D-ribose 1-diphosphate + 4-Hydroxybenzoate => 4-(beta-D-Ribofuranosyl)phenol 5'-phosphate. 5-Phospho-alpha-D-ribose 1-diphosphate + 4-Hydroxybenzoate <=> 4-(beta-D-Ribofuranosyl)phenol 5'-phosphate + CO2 + Diphosphate (R11102, EC 2.4.2.54). Catalysed by beta-ribofuranosylaminobenzene 5'-phosphate synthase: SULA_1388.

The pathway described above: Folate biosynthesis - Saccharolobus solfataricus SULA
KEGG pathway ssoa00790
Class: Metabolism > Metabolism of cofactors and vitamins

Modules complete in this genome:
  Molybdenum cofactor biosynthesis, GTP => molybdenum cofactor (M00880)
